Amino acids and related molecules in an organism or community that the file does not name
Subsystem of SRR9275390.asm1 (Gibbons-Lab/2021_microbiome_course_data), a genome-scale metabolic model of an organism or community that the file does not name. It holds 17 reactions and 10 genes.
The model file names no subsystems; reactions are grouped by the subsystem or pathway that their identifiers have in BiGG, VMH, KEGG or MetaCyc, so a group may be only a fragment of its pathway.

1. Tetrahydrodipicolinate acetyltransferase (APATi), EC 2.3.1.-, 2.3.1.89
   Acetyl-CoA + H2O + 2,3,4,5-Tetrahydrodipicolinate <-> N Acetyl L 2 amino 6 oxopimelate + CoA  (cytosol)

2. Acetyl L L diaminopimelate aminotransferase (APTA1i)
   N Acetyl L 2 amino 6 oxopimelate + L-Glutamate -> N6 Acetyl LL 2 6 diaminopimelate + 2-Oxoglutarate  (cytosol)
   Genes: k141_33_28

3. N6 acetyl LL 2 6 diaminoheptanedioate amidohydrolase (ADPDA)
   N6 Acetyl LL 2 6 diaminopimelate + H2O <-> LL-2,6-Diaminoheptanedioate + Acetate  (cytosol)

4. Dihydroxy acid dehydratase  2 3 dihydroxy 3 methylpentanoate (DHAD3)
   (R)-2,3-Dihydroxy-3-methylpentanoate -> R 2 Oxo 3 methylpentanoate + H2O  (cytosol)
   Genes: k141_25_61

5. Isoleucine dehydrogenase (ILEDHr), EC 1.4.1.20, 1.4.1.9
   H2O + L-Isoleucine + NAD+ <-> R 2 Oxo 3 methylpentanoate + H+ + NADH + Ammonium  (cytosol)

6. Imidazole glycerol 3 phosphate synthase (IG3PS_1), EC 2.4.2.-, 4.1.3.-
   L-Glutamine + 5-[(5-phospho-1-deoxyribulos-1-ylamino)methylideneamino]-1-(5-phosphoribosyl)imidazole-4-carboxamide -> 5-Amino-1-(5-Phospho-D-ribosyl)imidazole-4-carboxamide + D-erythro-1-(Imidazol-4-yl)glycerol 3-phosphate + L-Glutamate + H+  (cytosol)
   Genes: k141_7_66 or (k141_12_8 and k141_7_66)

7. Imidazoleglycerol phosphate dehydratase (IGPDH_1), EC 4.2.1.19
   D-erythro-1-(Imidazol-4-yl)glycerol 3-phosphate -> H2O + 3-(Imidazol-4-yl)-2-oxopropyl phosphate  (cytosol)
   Genes: k141_12_6

8. Ornithine transacetylase (ORNTAC_1), EC 2.3.1.35
   N2-Acetyl-L-ornithine + L-Glutamate <-> N-Acetyl-L-glutamate + L Ornithine  (cytosol)
   Genes: k141_39_152

9. Ornithine carbamoyltransferase (OCBT_1), EC 2.1.3.3
   Carbamoyl phosphate + L Ornithine <-> L-Citrulline + H+ + Phosphate  (cytosol)
   Genes: k141_39_155

10. Imidazolonepropionase (IZPN_1), EC 3.5.2.7
   4-Imidazolone-5-propanoate + H2O -> N-Formimidoyl-L-glutamate  (cytosol)

11. L methionine S oxide reductase  trdrd (METSR_S1), EC 1.8.4.13, 1.8.4.14
   L Methionine S oxide + Reduced thioredoxin -> H2O + L-Methionine + Oxidized thioredoxin  (cytosol)
   Genes: k141_33_82

12. L methionine R oxide  H2O2 (METSR_R2)
   Hydrogen peroxide + L-Methionine -> H2O + L methionine R oxide  (cytosol)
   Genes: k141_33_82

13. L methionine R oxide reductase  trdrd (METSR_R1)
   L methionine R oxide + Reduced thioredoxin -> H2O + L-Methionine + Oxidized thioredoxin  (cytosol)
   Genes: k141_33_82

14. Phosphoribosyl AMP cyclohydrolase (PRAMPC_1), EC 3.5.4.19
   H2O + 1-(5-Phosphoribosyl)-AMP -> 1-(5-Phosphoribosyl)-5-[(5-phosphoribosylamino)methylideneamino]imidazole-4-carboxamide  (cytosol)
   Genes: k141_7_67

15. Sulfinoalanine decarboxylase (SALADC2), EC 4.1.1.15, 4.1.1.29
   L-Cysteate + H+ -> CO2 + Taurine  (cytosol)

16. O succinylhomoserine lyase  methanethiol (SHSL3), EC 4.2.99.9
   Methanethiol + O-Succinyl-L-homoserine -> H+ + L-Methionine + Succinate  (cytosol)
   Genes: k141_18_36

17. Tryptophanase  L cysteine (TRPAS1), EC 4.4.1.1, 4.4.1.28, 4.4.1.8
   L-Cysteine + H2O -> Hydrogen sulfide + Ammonium + Pyruvate  (cytosol)
   Genes: k141_18_36

Genes: k141_33_28, k141_25_61, k141_7_66, k141_12_8, k141_12_6, k141_33_82, k141_39_155, k141_39_152, k141_7_67, k141_18_36